Phosphatidylinositol signaling system in Saccharomyces cerevisiae S288C
Subsystem of Model Exported from COBRA Toolbox (hongzhonglu/yeast_GEM_multi_omics_analysis), a genome-scale metabolic model of Saccharomyces cerevisiae S288C. It holds 4 reactions and 1 gene.

reaction | equation | compartment | EC | gene rule | PMID
4PP-IP5 pyrophosphorylation to 4,5-PP2-IP4 | 4-diphospho-1D-myo-inositol pentakisphosphate + ATP + H+ -> 4,5-bis(diphospho)-1D-myo-inositol tetrakisphosphate + ADP | cytoplasm | - | KCS1 [YDR017C] | -
5-diphosphoinositol-1,2,3,4,6-pentakisphosphate synthase | ATP + myo-inositol hexakisphosphate -> 5-diphospho-1D-myo-inositol pentakisphosphate + ADP | cytoplasm | - | KCS1 [YDR017C] | -
6PP-IP5 pyrophosphorylation to 5,6-PP2-IP4 | 6-diphospho-1D-myo-inositol pentakisphosphate + ATP + H+ -> 5,6-bis(diphospho)-1D-myo-inositol tetrakisphosphate + ADP | cytoplasm | - | KCS1 [YDR017C] | -
diphosphoinositol-1,3,4,6-tetrakisphosphate synthase | ATP + 2 H+ + myo-inositol 1,3,4,5,6-pentakisphosphate + 2 phosphate -> 5,6-bis(diphospho)-1D-myo-inositol tetrakisphosphate + ADP + 2 H2O | cytoplasm | - | KCS1 [YDR017C] | -